Pathway: Staurosporine biosynthesis - Serratia sp. MYb239
KEGG pathway serm00404
Organism: Serratia sp. MYb239 (Prokaryotes > Bacteria > Enterobacteria > Serratia)
Derived from the reference map by orthology, which does not show that the pathway is active here.
Class: Metabolism > Biosynthesis of other secondary metabolites

## Pyrrolnitrin biosynthesis, tryptophan => pyrrolnitrin (module M00790, complete in this genome)
1. L-Tryptophan => 7-Chloro-L-tryptophan. L-Tryptophan + FADH2 + Cl- + Oxygen + H+ <=> 7-Chloro-L-tryptophan + FAD + 2 H2O (R09570, EC 1.14.19.9). Catalysed by tryptophan 7-halogenase: CLM71_13470.
2. 7-Chloro-L-tryptophan => Monodechloroaminopyrrolnitrin. 7-Chloro-L-tryptophan + Oxygen <=> Monodechloroaminopyrrolnitrin + CO2 + 2 H2O (R11105). Catalysed by monodechloroaminopyrrolnitrin synthase: CLM71_13475.
3. Monodechloroaminopyrrolnitrin => Aminopyrrolnitrin. Monodechloroaminopyrrolnitrin + FADH2 + Cl- + Oxygen + H+ <=> Aminopyrrolnitrin + FAD + 2 H2O (R11106, EC 1.14.19.-). Catalysed by tetracycline 7-halogenase / FADH2 O2-dependent halogenase: CLM71_13480.
4. Aminopyrrolnitrin => Pyrrolnitrin. Aminopyrrolnitrin + 2 NADPH + 2 Oxygen + 2 H+ <=> Pyrrolnitrin + 2 NADP+ + 2 H2O (R11107, EC 1.14.13.-). Catalysed by aminopyrrolnitrin oxygenase: CLM71_13485.

## Modules complete in this genome
* Pyrrolnitrin biosynthesis, tryptophan => pyrrolnitrin (M00790)
